One subsystem of Gut microbiome atlas model msp_0063, a genome-scale metabolic model of Bacteroides clarus (metagenomic species pangenome msp_0063): 3 reactions.
The model file names no subsystems; reactions are grouped by the subsystem or pathway that their identifiers have in BiGG, VMH, KEGG or MetaCyc, so a group may be only a fragment of its pathway.

1. dTDP-4-amino-4,6-dideoxy-D-glucose:2-oxoglutarate aminotransferase, EC 2.6.1.33
   2-Oxoglutarate + dTDP-4-amino-4,6-dideoxy-D-glucose → L-Glutamate + dTDP-4-oxo-6-deoxy-D-glucose  (cytosol)

2. rxn04285, EC 2.6.1.89
   2-Oxoglutarate + dTDP-3-amino-3,6-dideoxy-D-glucose → L-Glutamate + dTDP-3-oxo-6-deoxy-D-glucose  (cytosol)

3. rxn04288, EC 2.6.1.-
   2-Oxoglutarate + dTDP-3-amino-3,4,6-trideoxy-D-glucose → L-Glutamate + dTDP-3-oxo-4,6-dideoxy-D-glucose  (cytosol)

Subsystem: Polyketide sugar unit biosynthesis